A KEGG organism pathway
Organism: Moraxella bovis (Prokaryotes > Bacteria > other Gammaproteobacteria > Moraxella)
Genes are placed on KEGG's reference pathway by orthology. The organism may not use every step.

## Reaction sequence 1
(1) ADP => dADP. dADP + Thioredoxin disulfide + H2O <=> Thioredoxin + ADP (R02017, EC 1.17.4.1). Catalysed by ribonucleoside-diphosphate reductase alpha chain: DQF64_07540; ribonucleoside-diphosphate reductase beta chain: DQF64_05550.
(2) dADP <=> dATP. ATP + dADP <=> ADP + dATP (R01137, EC 2.7.4.6). Catalysed by nucleoside-diphosphate kinase: DQF64_08665.
(3) New starting compound: GDP => dGDP. dGDP + Thioredoxin disulfide + H2O <=> GDP + Thioredoxin (R02019, EC 1.17.4.1). Catalysed by ribonucleoside-diphosphate reductase alpha chain: DQF64_07540; ribonucleoside-diphosphate reductase beta chain: DQF64_05550.
(4) dGDP <=> dGTP. ATP + dGDP <=> ADP + dGTP (R01857, EC 2.7.4.6). Catalysed by nucleoside-diphosphate kinase: DQF64_08665.
(5) New starting compound: CDP => dCDP. dCDP + Thioredoxin disulfide + H2O <=> Thioredoxin + CDP (R02024, EC 1.17.4.1). Catalysed by ribonucleoside-diphosphate reductase alpha chain: DQF64_07540; ribonucleoside-diphosphate reductase beta chain: DQF64_05550.
(6) dCDP <=> dCTP. ATP + dCDP <=> ADP + dCTP (R02326, EC 2.7.4.6). Catalysed by nucleoside-diphosphate kinase: DQF64_08665.
(7) New starting compound: UDP <=> dUDP. dUDP + Thioredoxin disulfide + H2O <=> Thioredoxin + UDP (R02018, EC 1.17.4.1). Catalysed by ribonucleoside-diphosphate reductase alpha chain: DQF64_07540; ribonucleoside-diphosphate reductase beta chain: DQF64_05550.
(8) dUDP <=> dUTP. ATP + dUDP <=> ADP + dUTP (R02331, EC 2.7.4.6). Catalysed by nucleoside-diphosphate kinase: DQF64_08665.

## Reaction sequence 2
(1) UDP <=> dUDP. Reaction R02018 (DQF64_07540, DQF64_05550), as in step 7 of reaction sequence 1.
(2) dUDP <=> dUTP. Reaction R02331 (DQF64_08665), as in step 8 of reaction sequence 1.
(3) dUTP => dUMP. dUTP + H2O <=> dUMP + Diphosphate (R02100, EC 3.6.1.23). Catalysed by dUTP diphosphatase: DQF64_10685.
(4) dUMP => dTMP. dUMP + 5,10-Methylenetetrahydrofolate <=> Dihydrofolate + dTMP (R02101, EC 2.1.1.45). Catalysed by thymidylate synthase: DQF64_11090.
(5) dTMP => dTDP. ATP + dTMP <=> ADP + dTDP (R02094, EC 2.7.4.9). Catalysed by dTMP kinase: tmk (DQF64_14230).
(6) dTDP <=> dTTP. ATP + dTDP <=> ADP + dTTP (R02093, EC 2.7.4.6). Catalysed by nucleoside-diphosphate kinase: DQF64_08665.

## Reaction sequence 3
(1) IMP => Xanthosine 5'-phosphate. IMP + NAD+ + H2O <=> Xanthosine 5'-phosphate + NADH + H+ (R01130, EC 1.1.1.205). Catalysed by IMP dehydrogenase: DQF64_03790.
(2) Xanthosine 5'-phosphate => GMP. ATP + Xanthosine 5'-phosphate + Ammonia <=> AMP + Diphosphate + GMP (R01230, EC 6.3.5.2). Catalysed by GMP synthase (glutamine-hydrolysing): DQF64_00370. Alternatively: ATP + Xanthosine 5'-phosphate + L-Glutamine + H2O <=> AMP + Diphosphate + GMP + L-Glutamate (R01231, EC 6.3.5.2). Catalysed by GMP synthase (glutamine-hydrolysing): DQF64_00370.
(3) GMP <=> GDP. ATP + GMP <=> ADP + GDP (R00332, EC 2.7.4.8). Catalysed by guanylate kinase: DQF64_09575.
(4) GDP <=> GTP. ATP + GDP <=> ADP + GTP (R00330, EC 2.7.4.6). Catalysed by nucleoside-diphosphate kinase: DQF64_08665.

## Reaction sequence 4
(1) UMP <=> UDP. ATP + UMP <=> ADP + UDP (R00158, EC 2.7.4.22). Catalysed by uridylate kinase: DQF64_03010.
(2) UDP <=> UTP. ATP + UDP <=> ADP + UTP (R00156, EC 2.7.4.6). Catalysed by nucleoside-diphosphate kinase: DQF64_08665.
(3) UTP => CTP. ATP + UTP + Ammonia <=> ADP + Orthophosphate + CTP (R00571, EC 6.3.4.2). Catalysed by CTP synthase: pyrG (DQF64_09285). Alternatively: ATP + UTP + L-Glutamine + H2O <=> ADP + Orthophosphate + CTP + L-Glutamate (R00573, EC 6.3.4.2). Catalysed by CTP synthase: pyrG.
(4) CTP <=> CDP. ATP + CDP <=> ADP + CTP (R00570, EC 2.7.4.6). Catalysed by nucleoside-diphosphate kinase: DQF64_08665.

## Reaction sequence 5
(1) IMP => N6-(1,2-Dicarboxyethyl)-AMP. GTP + IMP + L-Aspartate <=> GDP + Orthophosphate + N6-(1,2-Dicarboxyethyl)-AMP (R01135, EC 6.3.4.4). Catalysed by adenylosuccinate synthase: DQF64_07440.
(2) N6-(1,2-Dicarboxyethyl)-AMP => AMP. N6-(1,2-Dicarboxyethyl)-AMP <=> Fumarate + AMP (R01083, EC 4.3.2.2). Catalysed by adenylosuccinate lyase: DQF64_08545.
(3) AMP <=> ADP. ATP + AMP <=> 2 ADP (R00127, EC 2.7.4.3). Catalysed by adenylate kinase: DQF64_09945.
(4) ADP <=> ATP. ATP + NDP <=> ADP + Nucleoside triphosphate (R00331, EC 2.7.4.6). Catalysed by nucleoside-diphosphate kinase: DQF64_08665.

## Reaction sequence 6 (genes listed for only part of it)
(1) AMP => IMP. Reaction R00181. No gene is listed for this step.
(2) IMP => Inosine. IMP + H2O <=> Inosine + Orthophosphate (R01126, EC 3.1.3.5). Catalysed by 5'-nucleotidase: DQF64_13340.
(3) From the substrate of step 1: AMP => Adenosine. AMP + H2O <=> Adenosine + Orthophosphate (R00183, EC 3.1.3.5). Catalysed by 5'-nucleotidase: DQF64_13340.
(4) Adenosine => Inosine. Adenosine + H2O <=> Inosine + Ammonia (R01560, EC 3.5.4.4). Catalysed by purine-nucleoside/S-methyl-5'-thioadenosine phosphorylase / adenosine deaminase: DQF64_06650.
(5) Inosine <=> Hypoxanthine. Inosine + Orthophosphate <=> Hypoxanthine + alpha-D-Ribose 1-phosphate (R01863, EC 2.4.2.1). Catalysed by purine-nucleoside/S-methyl-5'-thioadenosine phosphorylase / adenosine deaminase: DQF64_06650.
(6) Hypoxanthine => Xanthine. Reaction R01768 or R01769. No gene is listed for this step.
(7) Xanthine => Urate. Reaction R02103 or R02107. No gene is listed for this step.

## Reaction sequence 7 (genes listed for only part of it)
(1) GMP => Guanosine. GMP + H2O <=> Guanosine + Orthophosphate (R01227, EC 3.1.3.5). Catalysed by 5'-nucleotidase: DQF64_13340.
(2) Guanosine <=> Guanine. Guanosine + Orthophosphate <=> Guanine + alpha-D-Ribose 1-phosphate (R02147, EC 2.4.2.1). Catalysed by purine-nucleoside/S-methyl-5'-thioadenosine phosphorylase / adenosine deaminase: DQF64_06650.
(3) Guanine => Xanthine. Reaction R01676. No gene is listed for this step.
(4) Xanthine => Urate. Reaction R02103 or R02107. No gene is listed for this step.

## Further reactions
Adenine <=> AMP. AMP + Diphosphate <=> Adenine + 5-Phospho-alpha-D-ribose 1-diphosphate (R00190, EC 2.4.2.7). Catalysed by adenine phosphoribosyltransferase: DQF64_06630.
Hypoxanthine => IMP. IMP + Diphosphate <=> Hypoxanthine + 5-Phospho-alpha-D-ribose 1-diphosphate (R01132, EC 2.4.2.8). Catalysed by hypoxanthine phosphoribosyltransferase: hpt (DQF64_07010).
dGTP => Deoxyguanosine. dGTP + H2O <=> Deoxyguanosine + Triphosphate (R01856, EC 3.1.5.1). Catalysed by dGTPase: DQF64_02170.
dGMP => Deoxyguanosine. dGMP + H2O <=> Deoxyguanosine + Orthophosphate (R01968, EC 3.1.3.5). Catalysed by 5'-nucleotidase: DQF64_13340.
Guanine => GMP. GMP + Diphosphate <=> Guanine + 5-Phospho-alpha-D-ribose 1-diphosphate (R01229, EC 2.4.2.8). Catalysed by hypoxanthine phosphoribosyltransferase: hpt.
dGMP <=> dGDP. ATP + dGMP <=> ADP + dGDP (R02090, EC 2.7.4.8). Catalysed by guanylate kinase: DQF64_09575.
Uracil => UMP. UMP + Diphosphate <=> Uracil + 5-Phospho-alpha-D-ribose 1-diphosphate (R00966, EC 2.4.2.9). Catalysed by uracil phosphoribosyltransferase: DQF64_00240.
UMP => Uridine. UMP + H2O <=> Uridine + Orthophosphate (R00963, EC 3.1.3.5). Catalysed by 5'-nucleotidase: DQF64_13340.
CMP => Cytidine. CMP + H2O <=> Cytidine + Orthophosphate (R00511, EC 3.1.3.5). Catalysed by 5'-nucleotidase: DQF64_13340.
CMP <=> CDP. ATP + CMP <=> ADP + CDP (R00512, EC 2.7.4.25). Catalysed by CMP/dCMP kinase: DQF64_08700.
dUMP => dUDP. ATP + dUMP <=> ADP + dUDP (R02098, EC 2.7.4.9). Catalysed by dTMP kinase: tmk.
dUMP => Deoxyuridine. dUMP + H2O <=> Deoxyuridine + Orthophosphate (R02102, EC 3.1.3.5). Catalysed by 5'-nucleotidase: DQF64_13340.
dCMP => Deoxycytidine. dCMP + H2O <=> Deoxycytidine + Orthophosphate (R01664, EC 3.1.3.5). Catalysed by 5'-nucleotidase: DQF64_13340.
dCMP <=> dCDP. ATP + dCMP <=> ADP + dCDP (R01665, EC 2.7.4.25). Catalysed by CMP/dCMP kinase: DQF64_08700.
dCTP => dUTP. dCTP + H2O <=> dUTP + Ammonia (R02325, EC 3.5.4.13). Catalysed by dCTP deaminase: DQF64_05570.
dTMP => Thymidine. dTMP + H2O <=> Thymidine + Orthophosphate (R01569, EC 3.1.3.5). Catalysed by 5'-nucleotidase: DQF64_13340.
dTTP => dTMP. dTTP + H2O <=> dTMP + Diphosphate (R11323, EC 3.6.1.9, 3.6.1.-). Catalysed by nucleoside triphosphate diphosphatase: DQF64_00305; nucleoside triphosphate pyrophosphatase: DQF64_13545.
Adenosine <=> Adenine. Adenosine + Orthophosphate <=> Adenine + alpha-D-Ribose 1-phosphate (R01561, EC 2.4.2.1). Catalysed by purine-nucleoside/S-methyl-5'-thioadenosine phosphorylase / adenosine deaminase: DQF64_06650.
Xanthine => Xanthosine 5'-phosphate. Xanthosine 5'-phosphate + Diphosphate <=> Xanthine + 5-Phospho-alpha-D-ribose 1-diphosphate (R02142, EC 2.4.2.8). Catalysed by hypoxanthine phosphoribosyltransferase: hpt.
Xanthosine 5'-phosphate => Xanthosine. Xanthosine 5'-phosphate + H2O <=> Xanthosine + Orthophosphate (R02719, EC 3.1.3.5). Catalysed by 5'-nucleotidase: DQF64_13340.
ATP => AMP. ATP + H2O <=> AMP + Diphosphate (R00087, EC 3.6.1.9). Catalysed by nucleoside triphosphate diphosphatase: DQF64_00305.
GTP => GMP. GTP + H2O <=> GMP + Diphosphate (R00426, EC 3.6.1.9). Catalysed by nucleoside triphosphate diphosphatase: DQF64_00305.
UTP => UMP. UTP + H2O <=> UMP + Diphosphate (R00662, EC 3.6.1.9, 3.6.1.-). Catalysed by nucleoside triphosphate diphosphatase: DQF64_00305; nucleoside triphosphate pyrophosphatase: DQF64_13545.
CTP => CMP. CTP + H2O <=> CMP + Diphosphate (R00515, EC 3.6.1.9, 3.6.1.-). Catalysed by nucleoside triphosphate diphosphatase: DQF64_00305; nucleoside triphosphate pyrophosphatase: DQF64_13545.
XTP => Xanthosine 5'-phosphate. XTP + H2O <=> Xanthosine 5'-phosphate + Diphosphate (R02720, EC 3.6.1.66). Catalysed by XTP/dITP diphosphohydrolase: rdgB (DQF64_00740).
dIDP <=> dITP. ATP + dIDP <=> ADP + dITP (R03530, EC 2.7.4.6). Catalysed by nucleoside-diphosphate kinase: DQF64_08665.
dITP => 2'-Deoxyinosine 5'-phosphate. dITP + H2O <=> 2'-Deoxyinosine 5'-phosphate + Diphosphate (R03531, EC 3.6.1.66). Catalysed by XTP/dITP diphosphohydrolase: rdgB.
2'-Deoxyinosine 5'-phosphate => Deoxyinosine. 2'-Deoxyinosine 5'-phosphate + H2O <=> Deoxyinosine + Orthophosphate (R12958, EC 3.1.3.5). Catalysed by 5'-nucleotidase: DQF64_13340.
IDP <=> ITP. ATP + IDP <=> ADP + ITP (R00722, EC 2.7.4.6). Catalysed by nucleoside-diphosphate kinase: DQF64_08665.
dAMP <=> dADP. ATP + dAMP <=> ADP + dADP (R01547, EC 2.7.4.3). Catalysed by adenylate kinase: DQF64_09945.
dAMP => Deoxyadenosine. dAMP + H2O <=> Deoxyadenosine + Orthophosphate (R02088, EC 3.1.3.5). Catalysed by 5'-nucleotidase: DQF64_13340.

This pathway is Nucleotide metabolism - Moraxella bovis.
KEGG pathway mboi01232
Class: Pathway map

## Modules complete in this genome
Adenine ribonucleotide biosynthesis, IMP => ADP,ATP (M00049)
Guanine ribonucleotide biosynthesis, IMP => GDP,GTP (M00050)
Pyrimidine ribonucleotide biosynthesis, UMP => UDP/UTP,CDP/CTP (M00052)
Deoxyribonucleotide biosynthesis, ADP/GDP/CDP/UDP => dATP/dGTP/dCTP/dUTP (M00053)
Pyrimidine deoxyribonucleotide biosynthesis, UDP => dTTP (M00938)
